One subsystem of KB18 (AGStecher/OMM12-Resource), a genome-scale metabolic model of Acutalibacter muris: 13 reactions and 3 genes.

1. ATP phosphohydrolase (disaccharide-importing), EC 3.6.3.18
   H2O [cytosol] + ATP [cytosol] + LACT [extracellular space] -> H+ [cytosol] + ADP [cytosol] + Phosphate [cytosol] + LACT [cytosol]
   Genes: QQR29680_1 or QQR30981_1

2. Lactose galactohydrolase, EC 3.2.1.23
   H2O + LACT -> D-Glucose + Galactose  (cytosol)
   Genes: QQR28924_1
   KEGG R01100, R06114; MetaNetX MNXR101000

3. Lactose galactohydrolase, EC 3.2.1.23
   H2O + LACT -> Galactose + ALPHA-D-GLUCOSE  (cytosol)
   Genes: QQR28924_1

4. Lactose galactohydrolase, EC 3.2.1.108
   H2O + LACT -> beta D-Galactose + ALPHA-D-GLUCOSE  (cytosol)
   Genes: QQR28924_1

5. Lactase, EC 3.2.1.108
   H2O + LACT -> beta-D-Glucose + beta D-Galactose  (cytosol)
   Genes: QQR28924_1

6. ATP phosphohydrolase (disaccharide-importing), EC 7.5.2.1, 3.6.3.19
   H2O [cytosol] + ATP [cytosol] + Amylotriose [extracellular space] -> H+ [cytosol] + ADP [cytosol] + Phosphate [cytosol] + Amylotriose [cytosol]
   Genes: QQR29680_1 or QQR30981_1
   MetaNetX MNXR101358

7. ATP phosphohydrolase (disaccharide-importing), EC 3.6.3.18
   H2O [cytosol] + ATP [cytosol] + Maltoheptaose [extracellular space] -> H+ [cytosol] + ADP [cytosol] + Phosphate [cytosol] + Maltoheptaose [cytosol]
   Genes: QQR29680_1 or QQR30981_1

8. ATP phosphohydrolase (disaccharide-importing), EC 3.6.3.18
   H2O [cytosol] + ATP [cytosol] + TRHL [extracellular space] -> H+ [cytosol] + ADP [cytosol] + Phosphate [cytosol] + TRHL [cytosol]
   Genes: QQR29680_1 or QQR30981_1

9. ATP phosphohydrolase (disaccharide-importing), EC 3.6.3.18
   H2O [cytosol] + ATP [cytosol] + Stachyose [extracellular space] -> H+ [cytosol] + ADP [cytosol] + Phosphate [cytosol] + Stachyose [cytosol]
   Genes: QQR29680_1 or QQR30981_1

10. ATP phosphohydrolase (lbeta-lactose importing), EC 3.6.3.18, 7.5.2.2
   H2O [cytosol] + ATP [cytosol] + beta-Lactose [extracellular space] -> H+ [cytosol] + ADP [cytosol] + Phosphate [cytosol] + beta-Lactose [cytosol]
   Genes: QQR29680_1 or QQR30981_1

11. Lactose galactohydrolase, EC 3.2.1.108
   H2O + beta-Lactose -> beta-D-Glucose + beta D-Galactose  (cytosol)
   Genes: QQR28924_1

12. Lactose galactohydrolase, EC 3.2.1.108
   H2O + beta-Lactose -> D-Glucose + Galactose  (cytosol)
   Genes: QQR28924_1

13. Lacto-N-biose ABC transporter, EC 3.6.3.18, 7.5.2.2
   H2O [cytosol] + ATP [cytosol] + Lacto-N-biose [extracellular space] -> H+ [cytosol] + ADP [cytosol] + Phosphate [cytosol] + Lacto-N-biose [cytosol]
   Genes: QQR29680_1 or QQR30981_1

Genes: QQR28924_1, QQR29680_1, QQR30981_1

Subsystem: LNT-DEGRADATION